One subsystem of AGORA2 Bacteroides nov ERR2221375, a genome-scale metabolic model of Bacteroides nov ERR2221375, version 2.01: 3 reactions and 8 genes.

- 2 H+ + 2 superoxide => Hydrogen peroxide + O2 in the cytosol. Superoxide Dismutase (EC 1.15.1.1), encoded by ERR2221375.contigs.RAST.CDS.1384.
- Hydrogen peroxide + Reduced thioredoxin => 2 H2O + Oxidized thioredoxin in the cytosol. hydrogen peroxide reductase (thioredoxin) (EC 1.11.1.7), encoded by ERR2221375.contigs.RAST.CDS.3907 or ERR2221375.contigs.RAST.CDS.1902 or ERR2221375.contigs.RAST.CDS.3314 or ERR2221375.contigs.RAST.CDS.1358 or ERR2221375.contigs.RAST.CDS.4840 or ERR2221375.contigs.RAST.CDS.1128.
- 2 Hydrogen peroxide => 2 H2O + O2 in the cytosol. Hydrogen-Peroxide:Hydrogen-Peroxide Oxidoreductase Ec:1.11.1.6, encoded by ERR2221375.contigs.RAST.CDS.1198.

Subsystem: ROS detoxification